M13_S155.asm1 (Gibbons-Lab/2023_cdiff_venturelli): Alanine, aspartate and glutamate metabolism
Organism: an organism or community that the file does not name
6 reactions and 5 genes.
The model file names no subsystems; reactions are grouped by the subsystem or pathway that their identifiers have in BiGG, VMH, KEGG or MetaCyc, so a group may be only a fragment of its pathway.

1. 3-Aminopropanoate 2-oxoglutarate aminotransferase (3A2OA)
   2-Oxoglutarate + Beta-Alanine <=> L-Glutamate + Malonate semialdehyde  (cytosol)
   Genes: M13_S155_k141_143_81

2. A4GA
   4-Aminobutanoate + Glyoxylate => Glycine + Succinic semialdehyde  (cytosol)
   Genes: M13_S155_k141_134_21

3. A4PA
   4-Aminobutanoate + Pyruvate => L-Alanine + Succinic semialdehyde  (cytosol)
   Genes: M13_S155_k141_134_21

4. Acetamidase (AMID_1), EC 3.5.1.4
   Acetamide + H2O => Acetate + Ammonium  (cytosol)
   Genes: M13_S155_k141_85_20

5. Aspartate 4-decarboxylase (ASP4DC), EC 4.1.1.12
   L-Aspartate + H+ => L-Alanine + CO2  (cytosol)
   Genes: M13_S155_k141_134_40

6. Serine-pyruvate aminotransferase (SPTc), EC 2.6.1.51
   Pyruvate + L-Serine => L-Alanine + Hydroxypyruvate  (cytosol)
   Genes: M13_S155_k141_118_44